iECSE_1348 (pascalaldo/bigg_models_data): Glycerophospholipid Metabolism (part 2 of 2)
Organism: an organism or community that the file does not name
246 reactions and 24 genes.

- ATP + octadecenoate (n-C18:1) + 2-Acyl-sn-glycero-3-phosphoethanolamine (n-C18:1) -> phosphatidylethanolamine (dioctadec-11-enoyl, n-C18:1) + AMP + Diphosphate in the cytosol. 2-acyl-glycerophospho-ethanolamine acyltransferase (n-C18:1), encoded by ECSE_3093.
- ATP + octadecenoate (n-C18:1) + 2-Acyl-sn-glycero-3-phosphoglycerol (n-C18:1) -> Phosphatidylglycerol (dioctadec-11-enoyl, n-C18:1) + AMP + Diphosphate in the cytosol. 2-acyl-glycerophospho-glycerol acyltransferase (n-C18:1), encoded by ECSE_3093.
- Acetol + H+ + NADH -> NAD+ + (R)-Propane-1,2-diol in the cytosol. aldose reductase (acetol), encoded by ECSE_4239.
- H2O + sn-Glycero-3-phosphocholine -> Choline + H+ + Glycerol 3-phosphate in the cytosol. Glycerophosphodiester phosphodiesterase (Glycerophosphocholine) (EC 3.1.4.2, 3.1.4.46), encoded by ECSE_3715.
- H2O + sn-Glycero-3-phosphocholine -> Glycerol 3-phosphate + H+ + Choline in the periplasm. Glycerophosphodiester phosphodiesterase (Glycerophosphocholine) (EC 3.1.4.2, 3.1.4.46), encoded by ECSE_2500.
- Glycerophosphoserine + H2O -> L-Serine + Glycerol 3-phosphate + H+ in the cytosol. Glycerophosphodiester phosphodiesterase (Glycerophosphoserine) (EC 3.1.4.46), encoded by ECSE_3715.
- H2O + Glycerophosphoserine -> L-Serine + Glycerol 3-phosphate + H+ in the periplasm. Glycerophosphodiester phosphodiesterase (Glycerophosphoserine) (EC 3.1.4.46), encoded by ECSE_2500.
- H2O + sn-Glycero-3-phospho-1-inositol -> H+ + myo-Inositol + Glycerol 3-phosphate in the cytosol. Glycerophosphodiester phosphodiesterase (Glycerophosphoinositol) (EC 3.1.4.44), encoded by ECSE_3715.
- H2O + sn-Glycero-3-phospho-1-inositol -> Glycerol 3-phosphate + H+ + myo-Inositol in the periplasm. Glycerophosphodiester phosphodiesterase (Glycerophosphoinositol) (EC 3.1.4.44), encoded by ECSE_2500.
- H2O + 2-dodecanoyl-sn-glycerol 3-phosphate -> 2 H+ + Dodecanoate (n-C12:0) + Glycerol 3-phosphate in the cytosol. Lysophospholipase L2 (2-acylglycerophosphotidate, n-C12:0) (EC 3.1.1.5), encoded by ECSE_4113.
- 2-tetradecanoyl-sn-glycerol 3-phosphate + H2O -> tetradecanoate (n-C14:0) + 2 H+ + Glycerol 3-phosphate in the cytosol. Lysophospholipase L2 (2-acylglycerophosphotidate, n-C14:0) (EC 3.1.1.5), encoded by ECSE_4113.
- H2O + 2-tetradec-7-enoyl-sn-glycerol 3-phosphate -> tetradecenoate (n-C14:1) + 2 H+ + Glycerol 3-phosphate in the cytosol. Lysophospholipase L2 (2-acylglycerophosphotidate, n-C14:1) (EC 3.1.1.5), encoded by ECSE_4113.
- 2-hexadecanoyl-sn-glycerol 3-phosphate + H2O -> 2 H+ + Hexadecanoate (n-C16:0) + Glycerol 3-phosphate in the cytosol. Lysophospholipase L2 (2-acylglycerophosphotidate, n-C16:0) (EC 3.1.1.5), encoded by ECSE_4113.
- H2O + 2-hexadec-9-enoyl-sn-glycerol 3-phosphate -> 2 H+ + Hexadecenoate (n-C16:1) + Glycerol 3-phosphate in the cytosol. Lysophospholipase L2 (2-acylglycerophosphotidate, n-C16:1), encoded by ECSE_4113.
- H2O + 2-octadecanoyl-sn-glycerol 3-phosphate -> octadecanoate (n-C18:0) + 2 H+ + Glycerol 3-phosphate in the cytosol. Lysophospholipase L2 (2-acylglycerophosphotidate, n-C18:0) (EC 3.1.1.5), encoded by ECSE_4113.
- H2O + 2-octadec-11-enoyl-sn-glycerol 3-phosphate -> octadecenoate (n-C18:1) + 2 H+ + Glycerol 3-phosphate in the cytosol. Lysophospholipase L2 (2-acylglycerophosphotidate, n-C18:1), encoded by ECSE_4113.
- H2O + 2-Acyl-sn-glycero-3-phosphoethanolamine (n-C12:0) -> sn-Glycero-3-phosphoethanolamine + Dodecanoate (n-C12:0) + H+ in the cytosol. Lysophospholipase L2 (2-acylglycerophosphoethanolamine, n-C12:0), encoded by ECSE_4113.
- H2O + 2-Acyl-sn-glycero-3-phosphoethanolamine (n-C14:0) -> tetradecanoate (n-C14:0) + sn-Glycero-3-phosphoethanolamine + H+ in the cytosol. Lysophospholipase L2 (2-acylglycerophosphoethanolamine, n-C14:0), encoded by ECSE_4113.
- H2O + 2-Acyl-sn-glycero-3-phosphoethanolamine (n-C14:1) -> tetradecenoate (n-C14:1) + sn-Glycero-3-phosphoethanolamine + H+ in the cytosol. Lysophospholipase L2 (2-acylglycerophosphoethanolamine, n-C14:1), encoded by ECSE_4113.
- H2O + 2-Acyl-sn-glycero-3-phosphoethanolamine (n-C16:0) -> sn-Glycero-3-phosphoethanolamine + Hexadecanoate (n-C16:0) + H+ in the cytosol. Lysophospholipase L2 (2-acylglycerophosphoethanolamine, n-C16:0) (EC 3.1.1.5), encoded by ECSE_4113.
- H2O + 2-Acyl-sn-glycero-3-phosphoethanolamine (n-C16:1) -> sn-Glycero-3-phosphoethanolamine + H+ + Hexadecenoate (n-C16:1) in the cytosol. Lysophospholipase L2 (2-acylglycerophosphoethanolamine, n-C16:1), encoded by ECSE_4113.
- H2O + 2-Acyl-sn-glycero-3-phosphoethanolamine (n-C18:0) -> octadecanoate (n-C18:0) + H+ + sn-Glycero-3-phosphoethanolamine in the cytosol. Lysophospholipase L2 (2-acylglycerophosphoethanolamine, n-C18:0) (EC 3.1.1.5), encoded by ECSE_4113.
- H2O + 2-Acyl-sn-glycero-3-phosphoethanolamine (n-C18:1) -> octadecenoate (n-C18:1) + H+ + sn-Glycero-3-phosphoethanolamine in the cytosol. Lysophospholipase L2 (2-acylglycerophosphoethanolamine, n-C18:1), encoded by ECSE_4113.
- H2O + 2-Acyl-sn-glycero-3-phosphoglycerol (n-C12:0) -> Glycerophosphoglycerol + Dodecanoate (n-C12:0) + H+ in the cytosol. Lysophospholipase L2 (2-acylglycerophosphoglycerol, n-C12:0), encoded by ECSE_4113.
- H2O + 2-Acyl-sn-glycero-3-phosphoglycerol (n-C14:0) -> tetradecanoate (n-C14:0) + Glycerophosphoglycerol + H+ in the cytosol. Lysophospholipase L2 (2-acylglycerophosphoglycerol, n-C14:0), encoded by ECSE_4113.
- H2O + 2-Acyl-sn-glycero-3-phosphoglycerol (n-C14:1) -> Glycerophosphoglycerol + tetradecenoate (n-C14:1) + H+ in the cytosol. Lysophospholipase L2 (2-acylglycerophosphoglycerol, n-C14:1), encoded by ECSE_4113.
- H2O + 2-Acyl-sn-glycero-3-phosphoglycerol (n-C16:0) -> Glycerophosphoglycerol + Hexadecanoate (n-C16:0) + H+ in the cytosol. Lysophospholipase L2 (2-acylglycerophosphoglycerol, n-C16:0), encoded by ECSE_4113.
- H2O + 2-Acyl-sn-glycero-3-phosphoglycerol (n-C16:1) -> Glycerophosphoglycerol + Hexadecenoate (n-C16:1) + H+ in the cytosol. Lysophospholipase L2 (2-acylglycerophosphoglycerol, n-C16:1), encoded by ECSE_4113.
- H2O + 2-Acyl-sn-glycero-3-phosphoglycerol (n-C18:0) -> octadecanoate (n-C18:0) + Glycerophosphoglycerol + H+ in the cytosol. Lysophospholipase L2 (2-acylglycerophosphoglycerol, n-C18:0), encoded by ECSE_4113.
- H2O + 2-Acyl-sn-glycero-3-phosphoglycerol (n-C18:1) -> Glycerophosphoglycerol + octadecenoate (n-C18:1) + H+ in the cytosol. Lysophospholipase L2 (2-acylglycerophosphoglycerol, n-C18:1), encoded by ECSE_4113.
- H2O + Phosphatidylglycerophosphate (didodecanoyl, n-C12:0) -> Phosphate + Phosphatidylglycerol (didodecanoyl, n-C12:0) in the periplasm. phosphatidylglycerol phosphate phosphatase (periplasm, n-C14:0) (EC 3.1.3.27), encoded by ECSE_0440 or ECSE_1328.
- 2 Phosphatidylglycerol (didodecanoyl, n-C12:0) <-> cardiolipin (tetradodecanoyl, n-C12:0) + Glycerol in the periplasm. cardiolipin synthase (periplasmic, n-C12:0), encoded by ECSE_0844 or ECSE_1297.
- cardiolipin (tetradodecanoyl, n-C12:0) + H2O -> H+ + 1,2-didodecanoyl-sn-glycerol 3-phosphate + Phosphatidylglycerol (didodecanoyl, n-C12:0) in the periplasm. cardiolipin hydrolase (periplasm, n-C12:0), no gene assigned.
- 1,2-didodecanoyl-sn-glycerol 3-phosphate + H2O -> 1,2-Diacyl-sn-glycerol (didodecanoyl, n-C12:0) + Phosphate in the periplasm. Phosphatidate phosphatase (periplasmic, n-C12:0), encoded by ECSE_1328.
- 1,2-didodecanoyl-sn-glycerol 3-phosphate + H2O -> 2-dodecanoyl-sn-glycerol 3-phosphate + Dodecanoate (n-C12:0) in the periplasm. Phospholipase A1 (phosphatidate, n-C12:0) (periplasm) (EC 3.1.1.32), encoded by ECSE_4109.
- 1,2-didodecanoyl-sn-glycerol 3-phosphate + H2O -> H+ + 1-dodecanoyl-sn-glycerol 3-phosphate + Dodecanoate (n-C12:0) in the periplasm. Phospholipase A2 (phosphatidate, n-C12:0) (periplasm) (EC 3.1.1.4), encoded by ECSE_4109.
- H2O + 1-dodecanoyl-sn-glycerol 3-phosphate -> Glycerol 3-phosphate + H+ + Dodecanoate (n-C12:0) in the periplasm. Lysophospholipase L1 (2-acylglycerophosphotidate, n-C12:0) (periplasm) (EC 3.1.1.5), encoded by ECSE_0520.
- H2O + Phosphatidylglycerol (didodecanoyl, n-C12:0) -> H+ + Dodecanoate (n-C12:0) + 2-Acyl-sn-glycero-3-phosphoglycerol (n-C12:0) in the periplasm. Phospholipase A1 (phosphatidylglycerol, n-C12:0) (periplasm), encoded by ECSE_4109.
- H2O + Phosphatidylglycerol (didodecanoyl, n-C12:0) -> H+ + 1-Acyl-sn-glycero-3-phosphoglycerol (n-C12:0) + Dodecanoate (n-C12:0) in the periplasm. Phospholipase A2 (phosphatidylglycerol, n-C12:0) (periplasm), encoded by ECSE_4109.
- 1-Acyl-sn-glycero-3-phosphoglycerol (n-C12:0) + H2O -> Glycerophosphoglycerol + H+ + Dodecanoate (n-C12:0) in the periplasm. Lysophospholipase L1 (2-acylglycerophosphoglycerol, n-C12:0) (periplasm), encoded by ECSE_0520.
- Glycerophosphoglycerol + H2O -> Glycerol 3-phosphate + Glycerol + H+ in the periplasm. Glycerophosphodiester phosphodiesterase (Glycerophosphoglycerol) (EC 3.1.4.46), encoded by ECSE_2500.
- 2 Phosphatidylglycerol (ditetradecanoyl, n-C14:0) <-> cardiolipin (tetratetradecanoyl, n-C14:0) + Glycerol in the periplasm. cardiolipin synthase (periplasmic, n-C14:0), encoded by ECSE_1297 or ECSE_0844.
- cardiolipin (tetratetradecanoyl, n-C14:0) + H2O -> H+ + 1,2-ditetradecanoyl-sn-glycerol 3-phosphate + Phosphatidylglycerol (ditetradecanoyl, n-C14:0) in the periplasm. cardiolipin hydrolase (periplasm, n-C14:0), no gene assigned.
- 1,2-ditetradecanoyl-sn-glycerol 3-phosphate + H2O -> 1,2-Diacyl-sn-glycerol (ditetradecanoyl, n-C14:0) + Phosphate in the periplasm. Phosphatidate phosphatase (periplasmic, n-C14:0), encoded by ECSE_1328.
- 1,2-ditetradecanoyl-sn-glycerol 3-phosphate + H2O -> tetradecanoate (n-C14:0) + 2-tetradecanoyl-sn-glycerol 3-phosphate in the periplasm. Phospholipase A1 (phosphatidate, n-C14:0) (periplasm) (EC 3.1.1.32), encoded by ECSE_4109.
- 1,2-ditetradecanoyl-sn-glycerol 3-phosphate + H2O -> H+ + tetradecanoate (n-C14:0) + 1-tetradecanoyl-sn-glycerol 3-phosphate in the periplasm. Phospholipase A2 (phosphatidate, n-C14:0) (periplasm) (EC 3.1.1.4), encoded by ECSE_4109.
- H2O + 1-tetradecanoyl-sn-glycerol 3-phosphate -> Glycerol 3-phosphate + H+ + tetradecanoate (n-C14:0) in the periplasm. Lysophospholipase L1 (2-acylglycerophosphotidate, n-C14:0) (periplasm) (EC 3.1.1.5), encoded by ECSE_0520.
- H2O + Phosphatidylglycerol (ditetradecanoyl, n-C14:0) -> 2-Acyl-sn-glycero-3-phosphoglycerol (n-C14:0) + H+ + tetradecanoate (n-C14:0) in the periplasm. Phospholipase A1 (phosphatidylglycerol, n-C14:0) (periplasm), encoded by ECSE_4109.
- H2O + Phosphatidylglycerol (ditetradecanoyl, n-C14:0) -> 1-Acyl-sn-glycero-3-phosphoglycerol (n-C14:0) + H+ + tetradecanoate (n-C14:0) in the periplasm. Phospholipase A2 (phosphatidylglycerol, n-C14:0) (periplasm), encoded by ECSE_4109.
- 1-Acyl-sn-glycero-3-phosphoglycerol (n-C14:0) + H2O -> Glycerophosphoglycerol + H+ + tetradecanoate (n-C14:0) in the periplasm. Lysophospholipase L1 (2-acylglycerophosphoglycerol, n-C14:0) (periplasm), encoded by ECSE_0520.
- 2 Phosphatidylglycerol (ditetradec-7-enoyl, n-C14:1) <-> cardiolipin (tetratetradec-7-enoyl, n-C14:1) + Glycerol in the periplasm. cardiolipin synthase (periplasmic, n-C14:1), encoded by ECSE_0844 or ECSE_1297.
- H2O + cardiolipin (tetratetradec-7-enoyl, n-C14:1) -> H+ + Phosphatidylglycerol (ditetradec-7-enoyl, n-C14:1) + 1,2-ditetradec-7-enoyl-sn-glycerol 3-phosphate in the periplasm. cardiolipin hydrolase (periplasm, n-C14:1), no gene assigned.
- H2O + 1,2-ditetradec-7-enoyl-sn-glycerol 3-phosphate -> 1,2-Diacyl-sn-glycerol (ditetradec-7-enoyl, n-C14:1) + Phosphate in the periplasm. Phosphatidate phosphatase (periplasmic, n-C14:1), encoded by ECSE_1328.
- H2O + 1,2-ditetradec-7-enoyl-sn-glycerol 3-phosphate -> tetradecenoate (n-C14:1) + 2-tetradec-7-enoyl-sn-glycerol 3-phosphate in the periplasm. Phospholipase A1 (phosphatidate, n-C14:1) (periplasm) (EC 3.1.1.32), encoded by ECSE_4109.
- H2O + 1,2-ditetradec-7-enoyl-sn-glycerol 3-phosphate -> 1-tetradec-7-enoyl-sn-glycerol 3-phosphate + H+ + tetradecenoate (n-C14:1) in the periplasm. Phospholipase A2 (phosphatidate, n-C14:1) (periplasm) (EC 3.1.1.4), encoded by ECSE_4109.
- 1-tetradec-7-enoyl-sn-glycerol 3-phosphate + H2O -> tetradecenoate (n-C14:1) + H+ + Glycerol 3-phosphate in the periplasm. Lysophospholipase L1 (2-acylglycerophosphotidate, n-C14:1) (periplasm) (EC 3.1.1.5), encoded by ECSE_0520.
- H2O + Phosphatidylglycerol (ditetradec-7-enoyl, n-C14:1) -> tetradecenoate (n-C14:1) + H+ + 2-Acyl-sn-glycero-3-phosphoglycerol (n-C14:1) in the periplasm. Phospholipase A1 (phosphatidylglycerol, n-C14:1) (periplasm), encoded by ECSE_4109.
- H2O + Phosphatidylglycerol (ditetradec-7-enoyl, n-C14:1) -> tetradecenoate (n-C14:1) + H+ + 1-Acyl-sn-glycero-3-phosphoglycerol (n-C14:1) in the periplasm. Phospholipase A2 (phosphatidylglycerol, n-C14:1) (periplasm), encoded by ECSE_4109.
- H2O + 1-Acyl-sn-glycero-3-phosphoglycerol (n-C14:1) -> Glycerophosphoglycerol + H+ + tetradecenoate (n-C14:1) in the periplasm. Lysophospholipase L1 (2-acylglycerophosphoglycerol, n-C14:1) (periplasm), encoded by ECSE_0520.
- 2 Phosphatidylglycerol (dihexadecanoyl, n-C16:0) <-> cardiolipin (tetrahexadecanoyl, n-C16:0) + Glycerol in the periplasm. cardiolipin synthase (periplasmic, n-C16:0), encoded by ECSE_0844 or ECSE_1297.
- cardiolipin (tetrahexadecanoyl, n-C16:0) + H2O -> H+ + Phosphatidylglycerol (dihexadecanoyl, n-C16:0) + 1,2-dihexadecanoyl-sn-glycerol 3-phosphate in the periplasm. cardiolipin hydrolase (periplasm, n-C16:0), no gene assigned.
- 1,2-dihexadecanoyl-sn-glycerol 3-phosphate + H2O -> 1,2-Diacyl-sn-glycerol (dihexadecanoyl, n-C16:0) + Phosphate in the periplasm. Phosphatidate phosphatase (periplasmic, n-C16:0) (EC 3.1.3.4), encoded by ECSE_1328.
- H2O + 1,2-dihexadecanoyl-sn-glycerol 3-phosphate -> 2-hexadecanoyl-sn-glycerol 3-phosphate + Hexadecanoate (n-C16:0) in the periplasm. Phospholipase A1 (phosphatidate, n-C16:0) (periplasm) (EC 3.1.1.32), encoded by ECSE_4109.
- H2O + 1,2-dihexadecanoyl-sn-glycerol 3-phosphate -> H+ + Hexadecanoate (n-C16:0) + 1-hexadecanoyl-sn-glycerol 3-phosphate in the periplasm. Phospholipase A2 (phosphatidate, n-C16:0) (periplasm) (EC 3.1.1.4), encoded by ECSE_4109.
- H2O + 1-hexadecanoyl-sn-glycerol 3-phosphate -> Glycerol 3-phosphate + H+ + Hexadecanoate (n-C16:0) in the periplasm. Lysophospholipase L1 (2-acylglycerophosphotidate, n-C16:0) (periplasm) (EC 3.1.1.5), encoded by ECSE_0520.
- Phosphatidylglycerol (dihexadecanoyl, n-C16:0) + H2O -> H+ + Hexadecanoate (n-C16:0) + 2-Acyl-sn-glycero-3-phosphoglycerol (n-C16:0) in the periplasm. Phospholipase A1 (phosphatidylglycerol, n-C16:0) (periplasm), encoded by ECSE_4109.
- Phosphatidylglycerol (dihexadecanoyl, n-C16:0) + H2O -> H+ + Hexadecanoate (n-C16:0) + 1-Acyl-sn-glycero-3-phosphoglycerol (n-C16:0) in the periplasm. Phospholipase A2 (phosphatidylglycerol, n-C16:0) (periplasm), encoded by ECSE_4109.
- H2O + 1-Acyl-sn-glycero-3-phosphoglycerol (n-C16:0) -> Glycerophosphoglycerol + H+ + Hexadecanoate (n-C16:0) in the periplasm. Lysophospholipase L1 (2-acylglycerophosphoglycerol, n-C16:0) (periplasm), encoded by ECSE_0520.
- 2 Phosphatidylglycerol (dihexadec-9-enoyl, n-C16:1) <-> cardiolipin (tetrahexadec-9-enoyl, n-C16:1) + Glycerol in the periplasm. cardiolipin synthase (periplasmic, n-C16:1), encoded by ECSE_1297 or ECSE_0844.
- H2O + cardiolipin (tetrahexadec-9-enoyl, n-C16:1) -> Phosphatidylglycerol (dihexadec-9-enoyl, n-C16:1) + 1,2-dihexadec-9-enoyl-sn-glycerol 3-phosphate + H+ in the periplasm. cardiolipin hydrolase (periplasm, n-C16:1), no gene assigned.
- H2O + 1,2-dihexadec-9-enoyl-sn-glycerol 3-phosphate -> Phosphate + 1,2-Diacyl-sn-glycerol (dihexadec-9-enoyl, n-C16:1) in the periplasm. Phosphatidate phosphatase (periplasmic, n-C16:1), encoded by ECSE_1328.
- 1,2-dihexadec-9-enoyl-sn-glycerol 3-phosphate + H2O -> Hexadecenoate (n-C16:1) + 2-hexadec-9-enoyl-sn-glycerol 3-phosphate in the periplasm. Phospholipase A1 (phosphatidate, n-C16:1) (periplasm), encoded by ECSE_4109.
- 1,2-dihexadec-9-enoyl-sn-glycerol 3-phosphate + H2O -> 1-hexadec-9-enoyl-sn-glycerol 3-phosphate + Hexadecenoate (n-C16:1) + H+ in the periplasm. Phospholipase A2 (phosphatidate, n-C16:1) (periplasm), encoded by ECSE_4109.
- 1-hexadec-9-enoyl-sn-glycerol 3-phosphate + H2O -> Glycerol 3-phosphate + Hexadecenoate (n-C16:1) + H+ in the periplasm. Lysophospholipase L1 (2-acylglycerophosphotidate, n-C16:1) (periplasm), encoded by ECSE_0520.
- Phosphatidylglycerol (dihexadec-9-enoyl, n-C16:1) + H2O -> Hexadecenoate (n-C16:1) + H+ + 2-Acyl-sn-glycero-3-phosphoglycerol (n-C16:1) in the periplasm. Phospholipase A1 (phosphatidylglycerol, n-C16:1) (periplasm), encoded by ECSE_4109.
- Phosphatidylglycerol (dihexadec-9-enoyl, n-C16:1) + H2O -> Hexadecenoate (n-C16:1) + H+ + 1-Acyl-sn-glycero-3-phosphoglycerol (n-C16:1) in the periplasm. Phospholipase A2 (phosphatidylglycerol, n-C16:1) (periplasm), encoded by ECSE_4109.
- H2O + 1-Acyl-sn-glycero-3-phosphoglycerol (n-C16:1) -> Glycerophosphoglycerol + Hexadecenoate (n-C16:1) + H+ in the periplasm. Lysophospholipase L1 (2-acylglycerophosphoglycerol, n-C16:1) (periplasm), encoded by ECSE_0520.
- 2 Phosphatidylglycerol (dioctadecanoyl, n-C18:0) <-> cardiolipin (tetraoctadecanoyl, n-C18:0) + Glycerol in the periplasm. cardiolipin synthase (periplasmic, n-C18:0), encoded by ECSE_0844 or ECSE_1297.
- cardiolipin (tetraoctadecanoyl, n-C18:0) + H2O -> H+ + 1,2-dioctadecanoyl-sn-glycerol 3-phosphate + Phosphatidylglycerol (dioctadecanoyl, n-C18:0) in the periplasm. cardiolipin hydrolase (periplasm, n-C18:0), no gene assigned.
- 1,2-dioctadecanoyl-sn-glycerol 3-phosphate + H2O -> 1,2-Diacyl-sn-glycerol (dioctadecanoyl, n-C18:0) + Phosphate in the periplasm. Phosphatidate phosphatase (periplasmic, n-C18:0), encoded by ECSE_1328.
- 1,2-dioctadecanoyl-sn-glycerol 3-phosphate + H2O -> 2-octadecanoyl-sn-glycerol 3-phosphate + octadecanoate (n-C18:0) in the periplasm. Phospholipase A1 (phosphatidate, n-C18:0) (periplasm) (EC 3.1.1.32), encoded by ECSE_4109.
- 1,2-dioctadecanoyl-sn-glycerol 3-phosphate + H2O -> H+ + 1-octadecanoyl-sn-glycerol 3-phosphate + octadecanoate (n-C18:0) in the periplasm. Phospholipase A2 (phosphatidate, n-C18:0) (periplasm) (EC 3.1.1.4), encoded by ECSE_4109.
- H2O + 1-octadecanoyl-sn-glycerol 3-phosphate -> Glycerol 3-phosphate + H+ + octadecanoate (n-C18:0) in the periplasm. Lysophospholipase L1 (2-acylglycerophosphotidate, n-C18:0) (periplasm) (EC 3.1.1.5), encoded by ECSE_0520.
- H2O + Phosphatidylglycerol (dioctadecanoyl, n-C18:0) -> 2-Acyl-sn-glycero-3-phosphoglycerol (n-C18:0) + H+ + octadecanoate (n-C18:0) in the periplasm. Phospholipase A1 (phosphatidylglycerol, n-C18:0) (periplasm), encoded by ECSE_4109.
- H2O + Phosphatidylglycerol (dioctadecanoyl, n-C18:0) -> H+ + 1-Acyl-sn-glycero-3-phosphoglycerol (n-C18:0) + octadecanoate (n-C18:0) in the periplasm. Phospholipase A2 (phosphatidylglycerol, n-C18:0) (periplasm), encoded by ECSE_4109.
- H2O + 1-Acyl-sn-glycero-3-phosphoglycerol (n-C18:0) -> Glycerophosphoglycerol + H+ + octadecanoate (n-C18:0) in the periplasm. Lysophospholipase L1 (2-acylglycerophosphoglycerol, n-C18:0) (periplasm), encoded by ECSE_0520.
- 2 Phosphatidylglycerol (dioctadec-11-enoyl, n-C18:1) <-> cardiolipin (tetraoctadec-11-enoyl, n-C18:1) + Glycerol in the periplasm. cardiolipin synthase (periplasmic, n-C18:1), encoded by ECSE_0844 or ECSE_1297.
- cardiolipin (tetraoctadec-11-enoyl, n-C18:1) + H2O -> Phosphatidylglycerol (dioctadec-11-enoyl, n-C18:1) + H+ + 1,2-dioctadec-11-enoyl-sn-glycerol 3-phosphate in the periplasm. cardiolipin hydrolase (periplasm, n-C18:1), no gene assigned.
- H2O + 1,2-dioctadec-11-enoyl-sn-glycerol 3-phosphate -> 1,2-Diacyl-sn-glycerol (dioctadec-11-enoyl, n-C18:1) + Phosphate in the periplasm. Phosphatidate phosphatase (periplasmic, n-C18:1), encoded by ECSE_1328.
- 1,2-dioctadec-11-enoyl-sn-glycerol 3-phosphate + H2O -> octadecenoate (n-C18:1) + 2-octadec-11-enoyl-sn-glycerol 3-phosphate in the periplasm. Phospholipase A1 (phosphatidate, n-C18:1) (periplasm), encoded by ECSE_4109.
- 1,2-dioctadec-11-enoyl-sn-glycerol 3-phosphate + H2O -> H+ + 1-octadec-11-enoyl-sn-glycerol 3-phosphate + octadecenoate (n-C18:1) in the periplasm. Phospholipase A2 (phosphatidate, n-C18:1) (periplasm), encoded by ECSE_4109.
- H2O + 1-octadec-11-enoyl-sn-glycerol 3-phosphate -> Glycerol 3-phosphate + H+ + octadecenoate (n-C18:1) in the periplasm. Lysophospholipase L1 (2-acylglycerophosphotidate, n-C18:1) (periplasm), encoded by ECSE_0520.
- Phosphatidylglycerol (dioctadec-11-enoyl, n-C18:1) + H2O -> 2-Acyl-sn-glycero-3-phosphoglycerol (n-C18:1) + H+ + octadecenoate (n-C18:1) in the periplasm. Phospholipase A1 (phosphatidylglycerol, n-C18:1) (periplasm), encoded by ECSE_4109.
- Phosphatidylglycerol (dioctadec-11-enoyl, n-C18:1) + H2O -> H+ + octadecenoate (n-C18:1) + 1-Acyl-sn-glycero-3-phosphoglycerol (n-C18:1) in the periplasm. Phospholipase A2 (phosphatidylglycerol, n-C18:1) (periplasm), encoded by ECSE_4109.
- 1-Acyl-sn-glycero-3-phosphoglycerol (n-C18:1) + H2O -> Glycerophosphoglycerol + H+ + octadecenoate (n-C18:1) in the periplasm. Lysophospholipase L1 (2-acylglycerophosphoglycerol, n-C18:1) (periplasm), encoded by ECSE_0520.
- H2O + Phosphatidylglycerophosphate (ditetradecanoyl, n-C14:0) -> Phosphatidylglycerol (ditetradecanoyl, n-C14:0) + Phosphate in the periplasm. phosphatidylglycerol phosphate phosphatase (periplasm, n-C14:0), encoded by ECSE_0440 or ECSE_1328.
- H2O + Phosphatidylglycerophosphate (ditetradec-7-enoyl, n-C14:1) -> Phosphatidylglycerol (ditetradec-7-enoyl, n-C14:1) + Phosphate in the periplasm. phosphatidylglycerol phosphate phosphatase (periplasm, n-C14:1), encoded by ECSE_0440 or ECSE_1328.
- H2O + Phosphatidylglycerophosphate (dihexadecanoyl, n-C16:0) -> Phosphatidylglycerol (dihexadecanoyl, n-C16:0) + Phosphate in the periplasm. phosphatidylglycerol phosphate phosphatase (periplasm, n-C16:0) (EC 3.1.3.27), encoded by ECSE_0440 or ECSE_1328.
- H2O + Phosphatidylglycerophosphate (dihexadec-9-enoyl, n-C16:1) -> Phosphatidylglycerol (dihexadec-9-enoyl, n-C16:1) + Phosphate in the periplasm. phosphatidylglycerol phosphate phosphatase (periplasm, n-C16:1) (EC 3.1.3.27), encoded by ECSE_0440 or ECSE_1328.
- H2O + Phosphatidylglycerophosphate (dioctadecanoyl, n-C18:0) -> Phosphate + Phosphatidylglycerol (dioctadecanoyl, n-C18:0) in the periplasm. phosphatidylglycerol phosphate phosphatase (periplasm, n-C18:0) (EC 3.1.3.27), encoded by ECSE_0440 or ECSE_1328.
- H2O + Phosphatidylglycerophosphate (dioctadec-11-enoyl, n-C18:1) -> Phosphatidylglycerol (dioctadec-11-enoyl, n-C18:1) + Phosphate in the periplasm. phosphatidylglycerol phosphate phosphatase (periplasm, n-C18:1) (EC 3.1.3.27), encoded by ECSE_0440 or ECSE_1328.
- phosphatidylethanolamine (didodecanoyl, n-C12:0) + H2O -> H+ + 2-Acyl-sn-glycero-3-phosphoethanolamine (n-C12:0) + Dodecanoate (n-C12:0) in the periplasm. Phospholipase A1 (phosphatidylethanolamine, n-C12:0) (periplasm), encoded by ECSE_4109.
- phosphatidylethanolamine (ditetradecanoyl, n-C14:0) + H2O -> H+ + tetradecanoate (n-C14:0) + 2-Acyl-sn-glycero-3-phosphoethanolamine (n-C14:0) in the periplasm. Phospholipase A1 (phosphatidylethanolamine, n-C14:0) (periplasm), encoded by ECSE_4109.
- H2O + phosphatidylethanolamine (ditetradec-7-enoyl, n-C14:1) -> H+ + 2-Acyl-sn-glycero-3-phosphoethanolamine (n-C14:1) + tetradecenoate (n-C14:1) in the periplasm. Phospholipase A1 (phosphatidylethanolamine, n-C14:1) (periplasm), encoded by ECSE_4109.
- phosphatidylethanolamine (dihexadecanoyl, n-C16:0) + H2O -> 2-Acyl-sn-glycero-3-phosphoethanolamine (n-C16:0) + H+ + Hexadecanoate (n-C16:0) in the periplasm. Phospholipase A1 (phosphatidylethanolamine, n-C16:0) (periplasm) (EC 3.1.1.32), encoded by ECSE_4109.
- H2O + phosphatidylethanolamine (dihexadec-9enoyl, n-C16:1) -> 2-Acyl-sn-glycero-3-phosphoethanolamine (n-C16:1) + Hexadecenoate (n-C16:1) + H+ in the periplasm. Phospholipase A1 (phosphatidylethanolamine, n-C16:1) (periplasm), encoded by ECSE_4109.
- H2O + phosphatidylethanolamine (dioctadecanoyl, n-C18:0) -> 2-Acyl-sn-glycero-3-phosphoethanolamine (n-C18:0) + H+ + octadecanoate (n-C18:0) in the periplasm. Phospholipase A1 (phosphatidylethanolamine, n-C18:0) (periplasm) (EC 3.1.1.32), encoded by ECSE_4109.
- H2O + phosphatidylethanolamine (dioctadec-11-enoyl, n-C18:1) -> 2-Acyl-sn-glycero-3-phosphoethanolamine (n-C18:1) + H+ + octadecenoate (n-C18:1) in the periplasm. Phospholipase A1 (phosphatidylethanolamine, n-C18:1) (periplasm), encoded by ECSE_4109.
- phosphatidylethanolamine (didodecanoyl, n-C12:0) + H2O -> 1-Acyl-sn-glycero-3-phosphoethanolamine (n-C12:0) + H+ + Dodecanoate (n-C12:0) in the periplasm. Phospholipase A2 (phosphatidylethanolamine, n-C12:0) (periplasm), encoded by ECSE_4109.
- 1-Acyl-sn-glycero-3-phosphoethanolamine (n-C12:0) + H2O -> H+ + sn-Glycero-3-phosphoethanolamine + Dodecanoate (n-C12:0) in the periplasm. Lysophospholipase L1 (2-acylglycerophosphoethanolamine, n-C12:0) (periplasm), encoded by ECSE_0520.
- sn-Glycero-3-phosphoethanolamine + H2O -> Glycerol 3-phosphate + H+ + Ethanolamine in the periplasm. Glycerophosphodiester phosphodiesterase (Glycerophosphoethanolamine) (EC 3.1.4.2, 3.1.4.46), encoded by ECSE_2500.
- phosphatidylethanolamine (ditetradecanoyl, n-C14:0) + H2O -> H+ + tetradecanoate (n-C14:0) + 1-Acyl-sn-glycero-3-phosphoethanolamine (n-C14:0) in the periplasm. Phospholipase A2 (phosphatidylethanolamine, n-C14:0) (periplasm), encoded by ECSE_4109.
- H2O + 1-Acyl-sn-glycero-3-phosphoethanolamine (n-C14:0) -> tetradecanoate (n-C14:0) + H+ + sn-Glycero-3-phosphoethanolamine in the periplasm. Lysophospholipase L1 (2-acylglycerophosphoethanolamine, n-C14:0) (periplasm), encoded by ECSE_0520.
- H2O + phosphatidylethanolamine (ditetradec-7-enoyl, n-C14:1) -> H+ + 1-Acyl-sn-glycero-3-phosphoethanolamine (n-C14:1) + tetradecenoate (n-C14:1) in the periplasm. Phospholipase A2 (phosphatidylethanolamine, n-C14:1) (periplasm), encoded by ECSE_4109.
- 1-Acyl-sn-glycero-3-phosphoethanolamine (n-C14:1) + H2O -> H+ + sn-Glycero-3-phosphoethanolamine + tetradecenoate (n-C14:1) in the periplasm. Lysophospholipase L1 (2-acylglycerophosphoethanolamine, n-C14:1) (periplasm), encoded by ECSE_0520.
- phosphatidylethanolamine (dihexadecanoyl, n-C16:0) + H2O -> H+ + Hexadecanoate (n-C16:0) + 1-Acyl-sn-glycero-3-phosphoethanolamine (n-C16:0) in the periplasm. Phospholipase A2 (phosphatidylethanolamine, n-C16:0) (periplasm), encoded by ECSE_4109.
- H2O + 1-Acyl-sn-glycero-3-phosphoethanolamine (n-C16:0) -> H+ + sn-Glycero-3-phosphoethanolamine + Hexadecanoate (n-C16:0) in the periplasm. Lysophospholipase L1 (2-acylglycerophosphoethanolamine, n-C16:0) (periplasm), encoded by ECSE_0520.
- H2O + phosphatidylethanolamine (dihexadec-9enoyl, n-C16:1) -> Hexadecenoate (n-C16:1) + H+ + 1-Acyl-sn-glycero-3-phosphoethanolamine (n-C16:1) in the periplasm. Phospholipase A2 (phosphatidylethanolamine, n-C16:1) (periplasm), encoded by ECSE_4109.
- H2O + 1-Acyl-sn-glycero-3-phosphoethanolamine (n-C16:1) -> Hexadecenoate (n-C16:1) + H+ + sn-Glycero-3-phosphoethanolamine in the periplasm. Lysophospholipase L1 (2-acylglycerophosphoethanolamine, n-C16:1) (periplasm), encoded by ECSE_0520.
- H2O + phosphatidylethanolamine (dioctadecanoyl, n-C18:0) -> H+ + 1-Acyl-sn-glycero-3-phosphoethanolamine (n-C18:0) + octadecanoate (n-C18:0) in the periplasm. Phospholipase A2 (phosphatidylethanolamine, n-C18:0) (periplasm), encoded by ECSE_4109.
- H2O + 1-Acyl-sn-glycero-3-phosphoethanolamine (n-C18:0) -> H+ + sn-Glycero-3-phosphoethanolamine + octadecanoate (n-C18:0) in the periplasm. Lysophospholipase L1 (2-acylglycerophosphoethanolamine, n-C18:0) (periplasm), encoded by ECSE_0520.
- H2O + phosphatidylethanolamine (dioctadec-11-enoyl, n-C18:1) -> 1-Acyl-sn-glycero-3-phosphoethanolamine (n-C18:1) + H+ + octadecenoate (n-C18:1) in the periplasm. Phospholipase A2 (phosphatidylethanolamine, n-C18:1) (periplasm), encoded by ECSE_4109.
- 1-Acyl-sn-glycero-3-phosphoethanolamine (n-C18:1) + H2O -> H+ + sn-Glycero-3-phosphoethanolamine + octadecenoate (n-C18:1) in the periplasm. Lysophospholipase L1 (2-acylglycerophosphoethanolamine, n-C18:1) (periplasm), encoded by ECSE_0520.